Lysine metabolism in an organism or community that the file does not name
Subsystem of Tepidimicrobiaceae_MAG_05_testmultiplegenomes (TheMEMOLab/SalmonMicrobialGenomeAtlas_SMGA), a genome-scale metabolic model of an organism or community that the file does not name. It holds 6 reactions and 5 genes.

reaction | equation | compartment | EC | gene rule | PMID
DAPDA: N-acetyl-L,L-diaminopimelate deacetylase | Water + N6-Acetyl-LL-2,6-diaminoheptanedioate ⇌ LL-2,6-Diaminoheptanedioate + Acetate | cytosol | 3.5.1.47 | Tepidimicrobiaceae_MAG_05__testmultiplegenomes.RAST.CDS.1215 | -
DAPE: diaminopimelate epimerase | LL-2,6-Diaminoheptanedioate ⇌ meso-2,6-Diaminoheptanedioate | cytosol | 5.1.1.7 | Tepidimicrobiaceae_MAG_05__testmultiplegenomes.RAST.CDS.1219 | -
DAPDC: diaminopimelate decarboxylase | meso-2,6-Diaminoheptanedioate + proton → Carbon dioxide + L-lysine | cytosol | 4.1.1.20 | Tepidimicrobiaceae_MAG_05__testmultiplegenomes.RAST.CDS.1213 | -
DHDPS: dihydrodipicolinate synthase | L-Aspartate 4-semialdehyde + Pyruvate → 2,3-Dihydrodipicolinate + 2 Water + proton | cytosol | - | Tepidimicrobiaceae_MAG_05__testmultiplegenomes.RAST.CDS.1448 | -
L2A6ODs: L-2-Amino-6-oxopimelate conversion to 2,3,4,5-Tetrahydrodipicolinate (spontaneous) | L-2-Amino-6-oxopimelate → Water + proton + 2,3,4,5-Tetrahydrodipicolinate | cytosol | - | - | -
SDPDS: succinyl-diaminopimelate desuccinylase | Water + N-Succinyl-LL-2,6-diaminoheptanedioate → LL-2,6-Diaminoheptanedioate + Succinate | cytosol | 3.5.1.18 | Tepidimicrobiaceae_MAG_05__testmultiplegenomes.RAST.CDS.534 | -